Pathway: Nitrotoluene degradation - Pseudomonas putida W619
KEGG pathway ppw00633
Organism: Pseudomonas putida W619 (Prokaryotes > Bacteria > other Gammaproteobacteria > Pseudomonas)
The steps and any description are KEGG's general ones. This genome's genes are matched to them by orthology.
Class: Metabolism > Xenobiotics biodegradation and metabolism

Reactions
- Trinitrotoluene => 4-Hydroxylamino-2,6-dinitrotoluene. Trinitrotoluene + 2 NADPH + 2 H+ <=> 4-Hydroxylamino-2,6-dinitrotoluene + 2 NADP+ + H2O (R08014, EC 1.-.-.-). Catalysed by nitroreductase / dihydropteridine reductase: PputW619_3066; N-ethylmaleimide reductase: PputW619_2697.
- Trinitrotoluene => 4-Hydroxylamino-2,6-dinitrotoluene. Trinitrotoluene + 2 NADH + 2 H+ <=> 4-Hydroxylamino-2,6-dinitrotoluene + 2 NAD+ + H2O (R08017, EC 1.-.-.-). Catalysed by nitroreductase / dihydropteridine reductase: PputW619_3066; N-ethylmaleimide reductase: PputW619_2697.
- Trinitrotoluene => 2-Hydroxylamino-4,6-dinitrotoluene. Trinitrotoluene + 2 NADH + 2 H+ <=> 2-Hydroxylamino-4,6-dinitrotoluene + 2 NAD+ + H2O (R08042, EC 1.-.-.-). Catalysed by nitroreductase / dihydropteridine reductase: PputW619_3066; N-ethylmaleimide reductase: PputW619_2697.
